Lactobacillus brevis strain TMW 1.2108 (Tjmoutinho/Lactobacillus): Reactions with no subsystem (part 2 of 2)
Organism: Levilactobacillus brevis
296 reactions and 225 genes.

- H2O + beta-Methylglucoside <-> D-Glucose + Methanol in the cytosol. beta-glucosidase (EC 3.2.1.21), encoded by 1580__SBML_DOTwSBML_DOT__peg_._2184 or 1580__SBML_DOTwSBML_DOT__peg_._2185.
- ATP + Nucleoside phosphate <-> ADP + NDP in the cytosol. ATP:nucleoside-phosphate phosphotransferase (EC 2.7.4.4), encoded by 1580__SBML_DOTwSBML_DOT__peg_._1168.
- ATP + 1,2-Diacyl-sn-glycerol ditetradec-7-enoyl <-> ADP + 1,2-ditetradec-7-enoyl-sn-glycerol 3-phosphate in the cytosol. diacylglycerol kinase (n-C14:1) (EC 2.7.1.107), encoded by 1580__SBML_DOTwSBML_DOT__peg_._1438.
- CTP + 1,2-ditetradec-7-enoyl-sn-glycerol 3-phosphate <-> PPi + H+ + CDP-1,2-ditetradec-7-enoylglycerol in the cytosol. CDP-diacylglycerol synthetase (n-C14:1) (EC 2.7.7.41), encoded by 1580__SBML_DOTwSBML_DOT__peg_._1493.
- NADH + H+ + Menaquinone 8 -> NAD + Menaquinol 8 in the cytosol. NADH dehydrogenase (menaquinone-8 & 0 protons) (EC 1.6.5.3), encoded by 1580__SBML_DOTwSBML_DOT__peg_._388.
- NADH + H+ + 2-Demethylmenaquinone 8 -> NAD + 2-Demethylmenaquinol 8 in the cytosol. quinone reductase (EC 1.6.5.2, 1.6.5.3), encoded by 1580__SBML_DOTwSBML_DOT__peg_._388.
- ATP + Volemulose <-> ADP + Sedoheptulose 1-phosphate in the cytosol. ATP:sedoheptulose 1-phosphotransferase (EC 2.7.1.3), encoded by 1580__SBML_DOTwSBML_DOT__peg_._1979.
- NADH + 2 H+ + Riboflavin <-> NAD + Reduced riboflavin in the cytosol. reduced-riboflavin:NAD+ oxidoreductase (EC 1.5.1.30, 1.5.1.41), encoded by 1580__SBML_DOTwSBML_DOT__peg_._1159.
- H+ + ALCTT -> CO2 + ACTN in the cytosol. 2-Acetolactate carboxy-lyase (EC 4.1.1.5), encoded by 1580__SBML_DOTwSBML_DOT__peg_._584.
- NAD + TTP <-> NADP + H+ + dTDP in the cytosol. NAD kinase (dTTP) (EC 2.7.1.23), encoded by 1580__SBML_DOTwSBML_DOT__peg_._1624.
- H2O + gly-pro-L -> Glycine + L-Proline in the cytosol. methionyl aminopeptidase, encoded by (1580__SBML_DOTwSBML_DOT__peg_._2144 or 1580__SBML_DOTwSBML_DOT__peg_._2232) or 1580__SBML_DOTwSBML_DOT__peg_._1155.
- L-Lactate + Ubiquinone-8 -> Pyruvate + Ubiquinol-8 in the cytosol. lactate oxidation (EC 1.1.2.3), encoded by 1580__SBML_DOTwSBML_DOT__peg_._1556 or 1580__SBML_DOTwSBML_DOT__peg_._617.
- TPP + ALCTT <-> Pyruvate + 2-Hydroxyethyl-ThPP in the cytosol. 2-Acetolactate pyruvate-lyase (carboxylating) (EC 2.2.1.6), encoded by 1580__SBML_DOTwSBML_DOT__peg_._583.
- ATP + 1,2-Diisopentadecanoyl-sn-glycerol <-> ADP + 1,2-diisopentadecanoyl-sn-glycerol 3-phosphate in the cytosol. isopentadecanoyl-Diacylglycerol kinase (EC 2.7.1.107), encoded by 1580__SBML_DOTwSBML_DOT__peg_._1438.
- CTP + 1,2-diisopentadecanoyl-sn-glycerol 3-phosphate <-> PPi + H+ + CDP-1,2-diisopentadecanoylglycerol in the cytosol. isopentadecanoyl-phosphatidate cytidylyltransferase (EC 2.7.7.41), encoded by 1580__SBML_DOTwSBML_DOT__peg_._1493.
- H2O + H+ + Biuret <-> CO2 + NH3 + Urea in the cytosol. Biuret amidohydrolase (EC 3.5.1.84), encoded by 1580__SBML_DOTwSBML_DOT__peg_._1561 or 1580__SBML_DOTwSBML_DOT__peg_._2214.
- ATP + 1,2-Diacyl-sn-glycerol dioctadec-11-enoyl <-> ADP + 1,2-dioctadec-11-enoyl-sn-glycerol 3-phosphate in the cytosol. diacylglycerol kinase (n-C18:1) (EC 2.7.1.107), encoded by 1580__SBML_DOTwSBML_DOT__peg_._1438.
- CTP + 1,2-dioctadec-11-enoyl-sn-glycerol 3-phosphate <-> PPi + H+ + CDP-1,2-dioctadec-11-enoylglycerol in the cytosol. CDP-diacylglycerol synthetase (n-C18:1) (EC 2.7.7.41), encoded by 1580__SBML_DOTwSBML_DOT__peg_._1493.
- ATP + 1,2-Diacyl-sn-glycerol dihexadecanoyl <-> ADP + 1,2-dihexadecanoyl-sn-glycerol 3-phosphate in the cytosol. diacylglycerol kinase (n-C16:0) (EC 2.7.1.107), encoded by 1580__SBML_DOTwSBML_DOT__peg_._1438.
- CTP + 1,2-dihexadecanoyl-sn-glycerol 3-phosphate <-> PPi + H+ + CDP-1,2-dihexadecanoylglycerol in the cytosol. CDP-diacylglycerol synthetase (n-C16:0) (EC 2.7.7.41), encoded by 1580__SBML_DOTwSBML_DOT__peg_._1493.
- NADH + H+ + 14-methyl-trans-pentadec-2-enoyl-ACP -> NAD + 14-methyl-pentadecanoyl-ACP in the cytosol. 14-methyl-trans-pentadec-2-enoyl-ACP:NAD+ oxidoreductase (A-specific) (EC 1.3.1.0), encoded by 1580__SBML_DOTwSBML_DOT__peg_._1213.
- ATP + NH3 + Undecaprenyl-diphospho-N-acetylmuramoyl-(N-acetylglucosamine)-L-alanyl-D-glutamyl-L-lysyl-D-alanyl-D-alanine -> ADP + Phosphate + H+ + Undecaprenyl-diphospho-N-acetylmuramoyl-(N-acetylglucosamine)-L-alanyl-D-glutaminyl-L-lysyl-D-alanyl-D-alanine in the cytosol. Undecaprenyl-diphospho-N-acetylmuramoyl-(N-acetylglucosamine)- (EC 6.3.1.2), encoded by 1580__SBML_DOTwSBML_DOT__peg_._1147.
- NADH + H+ + 10-methyl-trans-undec-2-enoyl-ACP -> NAD + 10-methyl-undecanoyl-ACP in the cytosol. 10-methyl-trans-undec-2-enoyl-ACP:NAD+ oxidoreductase (A-specific) (EC 1.3.1.0), encoded by 1580__SBML_DOTwSBML_DOT__peg_._1213.
- Malonyl-acyl-carrierprotein- + 10-methyl-undecanoyl-ACP -> CO2 + ACP + 12-methyl-3-oxo-tridecanoyl-ACP in the cytosol. 10-methyl-undecanoyl-ACP:malonyl-[acyl-carrier-protein] C-acyltransferase (decarboxylating) (EC 2.3.1.0), encoded by 1580__SBML_DOTwSBML_DOT__peg_._1203 and 1580__SBML_DOTwSBML_DOT__peg_._1207.
- NADH + H+ + 6-methyl-trans-hept-2-enoyl-ACP -> NAD + 6-methyl-heptanoyl-ACP in the cytosol. 6-methyl-trans-hept-2-enoyl-ACP:NAD+ oxidoreductase (A-specific) (EC 1.3.1.0), encoded by 1580__SBML_DOTwSBML_DOT__peg_._1213.
- Malonyl-acyl-carrierprotein- + 6-methyl-heptanoyl-ACP -> CO2 + ACP + 8-methyl-3-oxo-nonanoyl-ACP in the cytosol. 6-methyl-heptanoyl-ACP:malonyl-[acyl-carrier-protein] C-acyltransferase (decarboxylating) (EC 2.3.1.0), encoded by 1580__SBML_DOTwSBML_DOT__peg_._1203 and 1580__SBML_DOTwSBML_DOT__peg_._1207.
- H+ + dATP + GMP <-> GDP + dADP in the cytosol. guanylate kinase (GMP:dATP), encoded by 1580__SBML_DOTwSBML_DOT__peg_._1168.
- NAD + 5beta-Cholestane-3alpha,7alpha,26-triol <-> NADH + H+ + 3alpha,7alpha-Dihydroxy-5beta-cholestan-26-al in the cytosol. rxn03282 (EC 1.1.1.1), encoded by 1580__SBML_DOTwSBML_DOT__peg_._1118 or 1580__SBML_DOTwSBML_DOT__peg_._1275 or 1580__SBML_DOTwSBML_DOT__peg_._1276 or 1580__SBML_DOTwSBML_DOT__peg_._169 or 1580__SBML_DOTwSBML_DOT__peg_._2543 or 1580__SBML_DOTwSBML_DOT__peg_._320.
- H2O + Brachiose -> 2 D-Glucose in the cytosol. Isomaltose 6-alpha-D-glucanohydrolase (EC 3.2.1.10), encoded by 1580__SBML_DOTwSBML_DOT__peg_._2436.
- -> RNA transcription in the cytosol. RNA transcription, encoded by 1580__SBML_DOTwSBML_DOT__peg_._1185 and 1580__SBML_DOTwSBML_DOT__peg_._1432 and 1580__SBML_DOTwSBML_DOT__peg_._1487 and 1580__SBML_DOTwSBML_DOT__peg_._1875 and 1580__SBML_DOTwSBML_DOT__peg_._1908 and 1580__SBML_DOTwSBML_DOT__peg_._1909 and 1580__SBML_DOTwSBML_DOT__peg_._2608 and 1580__SBML_DOTwSBML_DOT__peg_._33 and 1580__SBML_DOTwSBML_DOT__peg_._34.
- H2O + N-Methylhexanamide <-> Methanamine + Hexanoate in the cytosol. N-Methylhexanamide amidohydrolase (EC 3.5.1.39), encoded by 1580__SBML_DOTwSBML_DOT__peg_._990.
- alpha-D-Hexose 1-phosphate <-> alpha-D-Hexose 6-phosphate in the cytosol. alpha-D-Hexose 1-phosphate 1,6-phosphomutase (EC 5.4.2.2), encoded by 1580__SBML_DOTwSBML_DOT__peg_._1737 or 1580__SBML_DOTwSBML_DOT__peg_._2148 or 1580__SBML_DOTwSBML_DOT__peg_._2673.
- H2O + NAD + Aminoacetaldehyde -> NADH + Glycine + 2 H+ in the cytosol. aldehyde dehydrogenase (aminoacetaldehyde, NAD), encoded by 1580__SBML_DOTwSBML_DOT__peg_._137.
- H2O + Ala-Leu -> L-Alanine + L-Leucine in the cytosol. aminopeptidase (EC 3.4.13.18), encoded by (1580__SBML_DOTwSBML_DOT__peg_._2144 or 1580__SBML_DOTwSBML_DOT__peg_._2232) or 1580__SBML_DOTwSBML_DOT__peg_._1155.
- 24 CDPglycerol + Diglucosyl-1,2 diisotetradecanoylglycerol <-> 24 CMP + 24 H+ + Isotetradecanoyllipoteichoic acid (n=24), linked, unsubstituted in the cytosol. isotetradecanoyl-lipoteichoic acid synthesis (n=24), linked, unsubstituted (EC 2.7.8.12), encoded by 1580__SBML_DOTwSBML_DOT__peg_._1447 or 1580__SBML_DOTwSBML_DOT__peg_._452.
- 24 ATP + 24 D-Alanine + Isotetradecanoyllipoteichoic acid (n=24), linked, unsubstituted -> 24 PPi + 24 AMP + 48 H+ + Isotetradecanoyllipoteichoic acid (n=24), linked, D-alanine substituted in the cytosol. isotetradecanoyl-lipoteichoic acid synthesis (n=24), unlinked, D-alanine substituted, encoded by 1580__SBML_DOTwSBML_DOT__peg_._1472.
- 24 UDP-glucose + Isotetradecanoyllipoteichoic acid (n=24), linked, unsubstituted <-> 24 UDP + Isotetradecanoyllipoteichoic acid (n=24), linked, glucose substituted in the cytosol. isotetradecanoyl-lipoteichoic acid synthesis (n=24), linked, glucose substituted (EC 2.4.1.52), encoded by 1580__SBML_DOTwSBML_DOT__peg_._1617 or 1580__SBML_DOTwSBML_DOT__peg_._1618 or 1580__SBML_DOTwSBML_DOT__peg_._1620 or 1580__SBML_DOTwSBML_DOT__peg_._1621.
- H2O + 3',5'-Cyclic nucleotide <-> Nucleoside 5'-phosphate in the cytosol. 3',5'-Cyclic-nucleotide 5'-nucleotidohydrolase (EC 3.1.4.17), encoded by 1580__SBML_DOTwSBML_DOT__peg_._2319.
- NAD + Secondary alcohol <-> NADH + H+ + Ketone in the cytosol. Secondary_alcohol:NAD+ oxidoreductase (EC 1.1.1.1), encoded by 1580__SBML_DOTwSBML_DOT__peg_._1118 or 1580__SBML_DOTwSBML_DOT__peg_._1275 or 1580__SBML_DOTwSBML_DOT__peg_._1276 or 1580__SBML_DOTwSBML_DOT__peg_._169 or 1580__SBML_DOTwSBML_DOT__peg_._2543 or 1580__SBML_DOTwSBML_DOT__peg_._320.
- -> Protein biosynthesis in the cytosol. Protein biosynthesis, encoded by (1580__SBML_DOTwSBML_DOT__peg_._1136 or 1580__SBML_DOTwSBML_DOT__peg_._681) and (1580__SBML_DOTwSBML_DOT__peg_._118 or 1580__SBML_DOTwSBML_DOT__peg_._675) and (1580__SBML_DOTwSBML_DOT__peg_._1888 or 1580__SBML_DOTwSBML_DOT__peg_._2688 or 1580__SBML_DOTwSBML_DOT__peg_._433) and 1580__SBML_DOTwSBML_DOT__peg_._10 and 1580__SBML_DOTwSBML_DOT__peg_._1005 and 1580__SBML_DOTwSBML_DOT__peg_._1074 and 1580__SBML_DOTwSBML_DOT__peg_._110 and 1580__SBML_DOTwSBML_DOT__peg_._1101 and 1580__SBML_DOTwSBML_DOT__peg_._1103 and 1580__SBML_DOTwSBML_DOT__peg_._1104 and 1580__SBML_DOTwSBML_DOT__peg_._1114 and 1580__SBML_DOTwSBML_DOT__peg_._1127 and 1580__SBML_DOTwSBML_DOT__peg_._1128 and 1580__SBML_DOTwSBML_DOT__peg_._1152 and 1580__SBML_DOTwSBML_DOT__peg_._1154 and 1580__SBML_DOTwSBML_DOT__peg_._1172 and 1580__SBML_DOTwSBML_DOT__peg_._1179 and 1580__SBML_DOTwSBML_DOT__peg_._1195 and 1580__SBML_DOTwSBML_DOT__peg_._1199 and 1580__SBML_DOTwSBML_DOT__peg_._1434 and 1580__SBML_DOTwSBML_DOT__peg_._1435 and 1580__SBML_DOTwSBML_DOT__peg_._1444 and 1580__SBML_DOTwSBML_DOT__peg_._1452 and 1580__SBML_DOTwSBML_DOT__peg_._1453 and 1580__SBML_DOTwSBML_DOT__peg_._1499 and 1580__SBML_DOTwSBML_DOT__peg_._1540 and 1580__SBML_DOTwSBML_DOT__peg_._1541 and 1580__SBML_DOTwSBML_DOT__peg_._1594 and 1580__SBML_DOTwSBML_DOT__peg_._1643 and 1580__SBML_DOTwSBML_DOT__peg_._1826 and 1580__SBML_DOTwSBML_DOT__peg_._1827 and 1580__SBML_DOTwSBML_DOT__peg_._1828 and 1580__SBML_DOTwSBML_DOT__peg_._1868 and 1580__SBML_DOTwSBML_DOT__peg_._1869 and 1580__SBML_DOTwSBML_DOT__peg_._1874 and 1580__SBML_DOTwSBML_DOT__peg_._1876 and 1580__SBML_DOTwSBML_DOT__peg_._1877 and 1580__SBML_DOTwSBML_DOT__peg_._1878 and 1580__SBML_DOTwSBML_DOT__peg_._1882 and 1580__SBML_DOTwSBML_DOT__peg_._1883 and 1580__SBML_DOTwSBML_DOT__peg_._1884 and 1580__SBML_DOTwSBML_DOT__peg_._1885 and 1580__SBML_DOTwSBML_DOT__peg_._1886 and 1580__SBML_DOTwSBML_DOT__peg_._1887 and 1580__SBML_DOTwSBML_DOT__peg_._1889 and 1580__SBML_DOTwSBML_DOT__peg_._1890 and 1580__SBML_DOTwSBML_DOT__peg_._1891 and 1580__SBML_DOTwSBML_DOT__peg_._1892 and 1580__SBML_DOTwSBML_DOT__peg_._1893 and 1580__SBML_DOTwSBML_DOT__peg_._1894 and 1580__SBML_DOTwSBML_DOT__peg_._1895 and 1580__SBML_DOTwSBML_DOT__peg_._1896 and 1580__SBML_DOTwSBML_DOT__peg_._1897 and 1580__SBML_DOTwSBML_DOT__peg_._1898 and 1580__SBML_DOTwSBML_DOT__peg_._1899 and 1580__SBML_DOTwSBML_DOT__peg_._19 and 1580__SBML_DOTwSBML_DOT__peg_._1900 and 1580__SBML_DOTwSBML_DOT__peg_._1901 and 1580__SBML_DOTwSBML_DOT__peg_._1902 and 1580__SBML_DOTwSBML_DOT__peg_._1905 and 1580__SBML_DOTwSBML_DOT__peg_._1906 and 1580__SBML_DOTwSBML_DOT__peg_._1913 and 1580__SBML_DOTwSBML_DOT__peg_._2244 and 1580__SBML_DOTwSBML_DOT__peg_._2609 and 1580__SBML_DOTwSBML_DOT__peg_._512 and 1580__SBML_DOTwSBML_DOT__peg_._534 and 1580__SBML_DOTwSBML_DOT__peg_._542 and 1580__SBML_DOTwSBML_DOT__peg_._587 and 1580__SBML_DOTwSBML_DOT__peg_._624 and 1580__SBML_DOTwSBML_DOT__peg_._676 and 1580__SBML_DOTwSBML_DOT__peg_._685 and 1580__SBML_DOTwSBML_DOT__peg_._686 and 1580__SBML_DOTwSBML_DOT__peg_._8 and 1580__SBML_DOTwSBML_DOT__peg_._969 and 1580__SBML_DOTwSBML_DOT__peg_._975.
- H2O + NAD + Glyoxalate <-> NADH + 2 H+ + Oxalate in the cytosol. aldehyde dehydrogenase (glyoxylate, NAD), encoded by 1580__SBML_DOTwSBML_DOT__peg_._137.
- H2O + GM2 <-> Neu5Ac + GA2 in the cytosol. rxn06752 (EC 3.2.1.18), encoded by 1580__SBML_DOTwSBML_DOT__peg_._2184 or 1580__SBML_DOTwSBML_DOT__peg_._2185.
- Neu5Ac + LacCer <-> H2O + GM3 in the cytosol. rxn06394 (EC 3.2.1.18), encoded by 1580__SBML_DOTwSBML_DOT__peg_._2184 or 1580__SBML_DOTwSBML_DOT__peg_._2185.
- H2O + GT1b <-> Neu5Ac + GD1b in the cytosol. rxn03467 (EC 3.2.1.18), encoded by 1580__SBML_DOTwSBML_DOT__peg_._2184 or 1580__SBML_DOTwSBML_DOT__peg_._2185.
- Neu5Ac + GM1 <-> H2O + GD1a in the cytosol. rxn06760 (EC 3.2.1.18), encoded by 1580__SBML_DOTwSBML_DOT__peg_._2184 or 1580__SBML_DOTwSBML_DOT__peg_._2185.
- CMP-N-acetylneuraminate + GD1a <-> CMP + H+ + GT1b in the cytosol. rxn03185 (EC 2.4.99.8), encoded by 1580__SBML_DOTwSBML_DOT__peg_._1162.
- CMP-N-acetylneuraminate + GM1 <-> CMP + H+ + GD1b in the cytosol. rxn06759 (EC 2.4.99.8), encoded by 1580__SBML_DOTwSBML_DOT__peg_._1162.
- ATP + 1,2-Diisohexadecanoyl-sn-glycerol <-> ADP + 1,2-diisohexadecanoyl-sn-glycerol 3-phosphate in the cytosol. isohexadecanoyl-Diacylglycerol kinase (EC 2.7.1.107), encoded by 1580__SBML_DOTwSBML_DOT__peg_._1438.
- CTP + 1,2-diisohexadecanoyl-sn-glycerol 3-phosphate <-> PPi + H+ + CDP-1,2-diisohexadecanoylglycerol in the cytosol. isohexadecanoyl-phosphatidate cytidylyltransferase (EC 2.7.7.41), encoded by 1580__SBML_DOTwSBML_DOT__peg_._1493.
- 5 H2O + Dextrin -> 6 D-Glucose in the cytosol. Maltodextrin glucosidase (dextrin), encoded by 1580__SBML_DOTwSBML_DOT__peg_._2436.
- UDP-glucosamine <-> UDP-galactosamine in the cytosol. UDPglucosamine 4-epimerase (EC 5.1.3.16), encoded by 1580__SBML_DOTwSBML_DOT__peg_._2124.
- H2O + Arbutin-6P <-> D-glucose-6-phosphate + Quinol in the cytosol. Arbutin 6-phosphate glucohydrolase (EC 3.2.1.86), encoded by 1580__SBML_DOTwSBML_DOT__peg_._552.
- Phosphate + Trehalose 6-phosphate <-> D-glucose-6-phosphate + beta-D-Glucose 1-phosphate in the cytosol. trehalose 6-phosphate:phosphate b-D-glucosyltransferase (EC 2.4.1.216), encoded by 1580__SBML_DOTwSBML_DOT__peg_._1736.
- H2O + Salicin-6P -> D-glucose-6-phosphate + Saligenin in the cytosol. 6-phospho-beta-glucosidase, encoded by 1580__SBML_DOTwSBML_DOT__peg_._552.
- Citrate <-> Acetate + Oxaloacetate in the cytosol. citrate oxaloacetate-lyase (forming acetate from the pro-S carboxymethyl group of citrate) (EC 4.1.3.6), encoded by 1580__SBML_DOTwSBML_DOT__peg_._483 or 1580__SBML_DOTwSBML_DOT__peg_._484 or 1580__SBML_DOTwSBML_DOT__peg_._482.
- ATP + Phycite <-> ADP + D-Erythritol 4-phosphate in the cytosol. ATP:erythritol 4-phosphotransferase (EC 2.7.1.27), encoded by 1580__SBML_DOTwSBML_DOT__peg_._1244 or 1580__SBML_DOTwSBML_DOT__peg_._302.
- hexadecanoyl-acp + Malonyl-acyl-carrierprotein- -> CO2 + ACP + 3-Oxooctodecanoyl-ACP in the cytosol. 3-Oxooctodecanoyl-ACP:malonyl-[acyl-carrier-protein] C-acyltransferase (decarboxylating) (EC 2.3.1.0), encoded by 1580__SBML_DOTwSBML_DOT__peg_._1203 and 1580__SBML_DOTwSBML_DOT__peg_._1207.
- H2O + 5-Hydroxyisourate -> CO2 + H+ + (R)-Allantoin in the cytosol. rxn04132, no gene assigned.
- L-Lactate + Menaquinone 8 -> Pyruvate + Menaquinol 8 in the cytosol. L-Lactate dehydrogenase (menaquinone) (EC 1.1.2.3), encoded by 1580__SBML_DOTwSBML_DOT__peg_._1556 or 1580__SBML_DOTwSBML_DOT__peg_._617.
- ATP + Viomycin <-> ADP + H+ + O-Phosphoviomycin in the cytosol. ATP:viomycin O-phosphotransferase (EC 2.7.1.103), encoded by 1580__SBML_DOTwSBML_DOT__peg_._1438.
- ATP + 1,2-Dianteisopentadecanoyl-sn-glycerol <-> ADP + 1,2-dianteisopentadecanoyl-sn-glycerol 3-phosphate in the cytosol. anteisopentadecanoyl-Diacylglycerol kinase (EC 2.7.1.107), encoded by 1580__SBML_DOTwSBML_DOT__peg_._1438.
- CTP + 1,2-dianteisopentadecanoyl-sn-glycerol 3-phosphate <-> PPi + H+ + CDP-1,2-dianteisopentadecanoylglycerol in the cytosol. anteisopentadecanoyl-phosphatidate cytidylyltransferase (EC 2.7.7.41), encoded by 1580__SBML_DOTwSBML_DOT__peg_._1493.
- H2O + Se-Adenosylselenohomocysteine <-> Adenosine + Selenohomocysteine in the cytosol. Se-Adenosylselenohomocysteine hydrolase (EC 3.3.1.1), encoded by 1580__SBML_DOTwSBML_DOT__peg_._1217.
- 24 CDPglycerol + Diglucosyl-1,2 dianteisopentadecanoylglycerol <-> 24 CMP + 24 H+ + Anteisopentadecanoyllipoteichoic acid (n=24), linked, unsubstituted in the cytosol. anteisopentadecanoyl-lipoteichoic acid synthesis (n=24), linked, unsubstituted (EC 2.7.8.12), encoded by 1580__SBML_DOTwSBML_DOT__peg_._1447 or 1580__SBML_DOTwSBML_DOT__peg_._452.
- 24 UDP-glucose + Anteisopentadecanoyllipoteichoic acid (n=24), linked, unsubstituted <-> 24 UDP + Anteisopentadecanoyllipoteichoic acid (n=24), linked, glucose substituted in the cytosol. anteisopentadecanoyl-lipoteichoic acid synthesis (n=24), linked, glucose substituted (EC 2.4.1.52), encoded by 1580__SBML_DOTwSBML_DOT__peg_._1617 or 1580__SBML_DOTwSBML_DOT__peg_._1618 or 1580__SBML_DOTwSBML_DOT__peg_._1620 or 1580__SBML_DOTwSBML_DOT__peg_._1621.
- 24 ATP + 24 D-Alanine + Anteisopentadecanoyllipoteichoic acid (n=24), linked, unsubstituted -> 24 PPi + 24 AMP + 47 H+ + Anteisopentadecanoyllipoteichoic acid (n=24), linked, D-alanine substituted in the cytosol. anteisopentadecanoyl-lipoteichoic acid synthesis (n=24), unlinked, D-alanine substituted, encoded by 1580__SBML_DOTwSBML_DOT__peg_._1472.
- ATP + Protein histidine <-> ADP + H+ + Protein N-pros-phosphohistidine in the cytosol. ATP:protein-L-histidine N(pi)-phosphotransferase (EC 2.7.13.1), encoded by 1580__SBML_DOTwSBML_DOT__peg_._1043 or 1580__SBML_DOTwSBML_DOT__peg_._181.
- CMP-N-acetylneuraminate + GM2 <-> CMP + H+ + GD2 in the cytosol. rxn06750 (EC 2.4.99.8), encoded by 1580__SBML_DOTwSBML_DOT__peg_._1162.
- Isopentenyldiphosphate + pendp -> PPi + H+ + all-trans-Hexaprenyl diphosphate in the cytosol. PPTT (EC 2.5.1.-, 2.5.1.33), encoded by 1580__SBML_DOTwSBML_DOT__peg_._1835.
- Isopentenyldiphosphate + all-trans-Hexaprenyl diphosphate -> PPi + H+ + all-trans-Heptaprenyl diphosphate in the cytosol. trans-hexaprenyltranstransferase (EC 2.5.1.-, 2.5.1.30), encoded by 1580__SBML_DOTwSBML_DOT__peg_._1835.
- Isopentenyldiphosphate + all-trans-Heptaprenyl diphosphate -> PPi + H+ + Farnesylfarnesylgeraniol in the cytosol. rxn12008 (EC 2.5.1.-), no gene assigned.
- NADH + H+ + 4-methyl-trans-pent-2-enoyl-ACP -> NAD + 4-methyl-pentanoyl-ACP in the cytosol. 4-methyl-trans-pent-2-enoyl-ACP:NAD+ oxidoreductase (A-specific) (EC 1.3.1.0), encoded by 1580__SBML_DOTwSBML_DOT__peg_._1213.
- Malonyl-acyl-carrierprotein- + 4-methyl-pentanoyl-ACP -> CO2 + ACP + 6-methyl-3-oxo-heptanoyl-ACP in the cytosol. 4-methyl-pentanoyl-ACP:malonyl-[acyl-carrier-protein] C-acyltransferase (decarboxylating) (EC 2.3.1.0), encoded by 1580__SBML_DOTwSBML_DOT__peg_._1203 and 1580__SBML_DOTwSBML_DOT__peg_._1207.
- NADH + H+ + 12-methyl-trans-tridec-2-enoyl-ACP -> NAD + 12-methyl-tridecanoyl-ACP in the cytosol. 12-methyl-trans-tridec-2-enoyl-ACP:NAD+ oxidoreductase (A-specific) (EC 1.3.1.0), encoded by 1580__SBML_DOTwSBML_DOT__peg_._1213.
- Malonyl-acyl-carrierprotein- + 12-methyl-tridecanoyl-ACP -> CO2 + ACP + 14-methyl-3-oxo-pentadecanoyl-ACP in the cytosol. 12-methyl-tridecanoyl-ACP:malonyl-[acyl-carrier-protein] C-acyltransferase (decarboxylating) (EC 2.3.1.0), encoded by 1580__SBML_DOTwSBML_DOT__peg_._1203 and 1580__SBML_DOTwSBML_DOT__peg_._1207.
- Protein serine <-> [Protein]-D-serine in the cytosol. [Protein]-L-serine epimerase (EC 5.1.1.16), encoded by 1580__SBML_DOTwSBML_DOT__peg_._1014.
- ADP + ribose-5-phosphate <-> Phosphate + ADPribose in the cytosol. ADP:D-ribose-5-phosphate adenylyltransferase (EC 2.7.7.35), encoded by 1580__SBML_DOTwSBML_DOT__peg_._1768.
- 24 CDPglycerol + Diglucosyl-1,2 diisopentadecanoylglycerol <-> 24 CMP + 24 H+ + Isopentadecanoyllipoteichoic acid (n=24), linked, unsubstituted in the cytosol. isopentadecanoyl-lipoteichoic acid synthesis (n=24), linked, unsubstituted (EC 2.7.8.12), encoded by 1580__SBML_DOTwSBML_DOT__peg_._1447 or 1580__SBML_DOTwSBML_DOT__peg_._452.
- 24 UDP-glucose + Isopentadecanoyllipoteichoic acid (n=24), linked, unsubstituted <-> 24 UDP + Isopentadecanoyllipoteichoic acid (n=24), linked, glucose substituted in the cytosol. isopentadecanoyl-lipoteichoic acid synthesis (n=24), linked, glucose substituted (EC 2.4.1.52), encoded by 1580__SBML_DOTwSBML_DOT__peg_._1617 or 1580__SBML_DOTwSBML_DOT__peg_._1618 or 1580__SBML_DOTwSBML_DOT__peg_._1620 or 1580__SBML_DOTwSBML_DOT__peg_._1621.
- 24 ATP + 24 D-Alanine + Isopentadecanoyllipoteichoic acid (n=24), linked, unsubstituted -> 24 PPi + 24 AMP + 48 H+ + Isopentadecanoyllipoteichoic acid (n=24), linked, D-alanine substituted in the cytosol. isopentadecanoyl-lipoteichoic acid synthesis (n=24), unlinked, D-alanine substituted, encoded by 1580__SBML_DOTwSBML_DOT__peg_._1472.
- CMP-N-acetylneuraminate + alpha-N-Acetylneuraminyl-2,3-beta-D-galactosyl-R <-> CMP + H+ + alpha-N-Acetylneuraminyl-2,8-alpha-N-acetylneuraminyl-2,3-beta-D- galactosyl-R in the cytosol. CMP-N-acetylneuraminate:alpha-N-acetylneuraminyl-2,3-beta-D-galactoside alpha-2,8-N-acetylneuraminyltransferase (EC 2.4.99.8), encoded by 1580__SBML_DOTwSBML_DOT__peg_._1162.
- 3-Lysolecithin <-> 2-Lysolecithin in the cytosol. Lysolecithin 2,3-acylmutase (EC 5.4.1.1), encoded by 1580__SBML_DOTwSBML_DOT__peg_._785.
- NAD + 3-Hydroxyisobutyrate <-> NADH + H+ + 3-Oxo-2-methylpropanoate in the cytosol. 3-Hydroxy-2-methylpropanoate:NAD+ oxidoreductase (EC 1.1.1.31), encoded by 1580__SBML_DOTwSBML_DOT__peg_._696.
- NAD + Dihydrolipoamide <-> NADH + H+ + Lipoamide in the cytosol. Dihydrolipoamide:NAD+ oxidoreductase (EC 1.8.1.4), encoded by 1580__SBML_DOTwSBML_DOT__peg_._1557.
- ATP + 1,2-Diacyl-sn-glycerol didodecanoyl <-> ADP + 1,2-didodecanoyl-sn-glycerol 3-phosphate in the cytosol. diacylglycerol kinase (n-C12:0) (EC 2.7.1.107), encoded by 1580__SBML_DOTwSBML_DOT__peg_._1438.
- CTP + 1,2-didodecanoyl-sn-glycerol 3-phosphate <-> PPi + H+ + CDP-1,2-didodecanoylglycerol in the cytosol. CDP-diacylglycerol synthetase (n-C12:0) (EC 2.7.7.41), encoded by 1580__SBML_DOTwSBML_DOT__peg_._1493.
- H2O + cellobiose 6-phoshate -> D-Glucose + D-glucose-6-phosphate in the cytosol. 6-phospho-beta-D-glucosyl-(1->4)-D-glucose 6-phosphoglucohydrolase (EC 3.2.1.86), encoded by 1580__SBML_DOTwSBML_DOT__peg_._552 or 1580__SBML_DOTwSBML_DOT__peg_._552.
- NADH + H+ + 8-methyl-trans-non-2-enoyl-ACP -> NAD + 8-methyl-nonanoyl-ACP in the cytosol. 8-methyl-trans-non-2-enoyl-ACP:NAD+ oxidoreductase (A-specific) (EC 1.3.1.0), encoded by 1580__SBML_DOTwSBML_DOT__peg_._1213.
- Malonyl-acyl-carrierprotein- + 8-methyl-nonanoyl-ACP -> CO2 + ACP + 10-methyl-3-oxo-undecanoyl-ACP in the cytosol. 8-methyl-nonanoyl-ACP:malonyl-[acyl-carrier-protein] C-acyltransferase (decarboxylating) (EC 2.3.1.0), encoded by 1580__SBML_DOTwSBML_DOT__peg_._1203 and 1580__SBML_DOTwSBML_DOT__peg_._1207.
- 24 CDPglycerol + Diglucosyl-1,2 dimyristoylglycerol <-> 24 CMP + 24 H+ + Myristoyllipoteichoic acid (n=24), linked, unsubstituted in the cytosol. myristoyl-lipoteichoic acid synthesis (n=24), linked, unsubstituted (EC 2.7.8.12), encoded by 1580__SBML_DOTwSBML_DOT__peg_._1447 or 1580__SBML_DOTwSBML_DOT__peg_._452.
- 24 ATP + 24 D-Alanine + Myristoyllipoteichoic acid (n=24), linked, unsubstituted -> 24 PPi + 24 AMP + 50 H+ + Myristoyllipoteichoic acid (n=24), linked, D-alanine substituted in the cytosol. myristoyl-lipoteichoic acid synthesis (n=24), unlinked, D-alanine substituted, encoded by 1580__SBML_DOTwSBML_DOT__peg_._1472.
- 24 UDP-glucose + Myristoyllipoteichoic acid (n=24), linked, unsubstituted <-> 24 UDP + Myristoyllipoteichoic acid (n=24), linked, glucose substituted in the cytosol. myristoyl-lipoteichoic acid synthesis (n=24), linked, glucose substituted (EC 2.4.1.52), encoded by 1580__SBML_DOTwSBML_DOT__peg_._1617 or 1580__SBML_DOTwSBML_DOT__peg_._1618 or 1580__SBML_DOTwSBML_DOT__peg_._1620 or 1580__SBML_DOTwSBML_DOT__peg_._1621.
- ATP + NH3 + Undecaprenyl-diphospho-N-acetylmuramoyl--N-acetylglucosamine-L-ala-D-glu-meso-2-6-diaminopimeloyl-D-ala-D-ala -> ADP + Phosphate + H+ + Undecaprenyl-diphospho-N-acetylmuramoyl-(N-acetylglucosamine)-L-alanyl-D-glutaminyl-meso-2,6-diaminopimeloyl-D-alanyl-D-alanine in the cytosol. Undecaprenyl-diphospho-N-acetylmuramoyl-(N-acetylglucosamine)- (EC 6.3.1.2), encoded by 1580__SBML_DOTwSBML_DOT__peg_._1147.
- 45 CDPglycerol + N-Acetyl-beta-D-mannosaminyl-1,4-N-acetyl-D- glucosaminyldiphosphoundecaprenol <-> 45 CMP + 45 H+ + Prenol-45n teichoic acid in the cytosol. CDP-glycerol:poly(glycerophosphate) glycerophosphotransferase (EC 2.7.8.12), encoded by (1580__SBML_DOTwSBML_DOT__peg_._1447 or 1580__SBML_DOTwSBML_DOT__peg_._452) and 1580__SBML_DOTwSBML_DOT__peg_._1449.
- 45 UDP-glucose + Prenol-45n teichoic acid <-> 45 UDP + Prenol-45n teichoic acid-glucose substituted in the cytosol. Poly(glycerol-phosphate) alpha-glucosyltransferase (EC 2.4.1.52), encoded by 1580__SBML_DOTwSBML_DOT__peg_._1617 or 1580__SBML_DOTwSBML_DOT__peg_._1618 or 1580__SBML_DOTwSBML_DOT__peg_._1620 or 1580__SBML_DOTwSBML_DOT__peg_._1621.
- 45 ATP + 45 D-Alanine + Prenol-45n teichoic acid -> 45 PPi + 45 AMP + 90 H+ + Prenol-45n teichoic acid-alanine substituted in the cytosol. D-alanine-poly(phosphoribitol) ligase (EC 6.1.1.13), encoded by 1580__SBML_DOTwSBML_DOT__peg_._1472 and 1580__SBML_DOTwSBML_DOT__peg_._1474 and 1580__SBML_DOTwSBML_DOT__peg_._1475.
- AMP + Triphosphate <-> ADP + PPi in the cytosol. adenylate kinase (Inorganic triphosphate), encoded by 1580__SBML_DOTwSBML_DOT__peg_._1880.
- H2O + 5-Hydroxyisourate -> CO2 + H+ + Allantoin in the cytosol. rxn04133, no gene assigned.
- 24 CDPglycerol + Diglucosyl-1,2 dipalmitoylglycerol <-> 24 CMP + 24 H+ + Palmitoyllipoteichoic acid (n=24), linked, unsubstituted in the cytosol. palmitoyl-lipoteichoic acid synthesis (n=24), linked, unsubstituted (EC 2.7.8.12), encoded by 1580__SBML_DOTwSBML_DOT__peg_._1447 or 1580__SBML_DOTwSBML_DOT__peg_._452.
- 24 UDP-glucose + Palmitoyllipoteichoic acid (n=24), linked, unsubstituted <-> 24 UDP + Palmitoyllipoteichoic acid (n=24), linked, glucose substituted in the cytosol. palmitoyl-lipoteichoic acid synthesis (n=24), linked, glucose substituted (EC 2.4.1.52), encoded by 1580__SBML_DOTwSBML_DOT__peg_._1617 or 1580__SBML_DOTwSBML_DOT__peg_._1618 or 1580__SBML_DOTwSBML_DOT__peg_._1620 or 1580__SBML_DOTwSBML_DOT__peg_._1621.
- 24 ATP + 24 D-Alanine + Palmitoyllipoteichoic acid (n=24), linked, unsubstituted -> 24 PPi + 24 AMP + 48 H+ + Palmitoyllipoteichoic acid (n=24), linked, D-alanine substituted in the cytosol. palmitoyl-lipoteichoic acid synthesis (n=24), unlinked, D-alanine substituted, encoded by 1580__SBML_DOTwSBML_DOT__peg_._1472.
- H2O2 + trdrd -> 2 H2O + trdox in the cytosol. hydrogen peroxide reductase (thioredoxin) (EC 1.11.1.-), encoded by Thioredoxin or Thioredoxin.
- NADH + H+ + trans-Octodec-2-enoyl-ACP -> NAD + Octodecanoyl-ACP in the cytosol. trans-Octodec-2-enoyl-ACP:NAD+ oxidoreductase (A-specific) (EC 1.3.1.0), encoded by 1580__SBML_DOTwSBML_DOT__peg_._1213.
- ATP + 1,2-Diisotetradecanoyl-sn-glycerol <-> ADP + 1,2-diisotetradecanoyl-sn-glycerol 3-phosphate in the cytosol. isotetradecanoyl-Diacylglycerol kinase (EC 2.7.1.107), encoded by 1580__SBML_DOTwSBML_DOT__peg_._1438.
- CTP + 1,2-diisotetradecanoyl-sn-glycerol 3-phosphate <-> PPi + H+ + CDP-1,2-diisotetradecanoylglycerol in the cytosol. isotetradecanoyl-phosphatidate cytidylyltransferase (EC 2.7.7.41), encoded by 1580__SBML_DOTwSBML_DOT__peg_._1493.
- ATP + 1,2-Diacyl-sn-glycerol ditetradecanoyl <-> ADP + 1,2-ditetradecanoyl-sn-glycerol 3-phosphate in the cytosol. diacylglycerol kinase (n-C14:0) (EC 2.7.1.107), encoded by 1580__SBML_DOTwSBML_DOT__peg_._1438.
- CTP + 1,2-ditetradecanoyl-sn-glycerol 3-phosphate <-> PPi + H+ + CDP-1,2-ditetradecanoylglycerol in the cytosol. CDP-diacylglycerol synthetase (n-C14:0) (EC 2.7.7.41), encoded by 1580__SBML_DOTwSBML_DOT__peg_._1493.
- ATP + 1,2-Diacyl-sn-glycerol dihexadec-9-enoyl <-> ADP + 1,2-dihexadec-9-enoyl-sn-glycerol 3-phosphate in the cytosol. diacylglycerol kinase (n-C16:1) (EC 2.7.1.107), encoded by 1580__SBML_DOTwSBML_DOT__peg_._1438.
- CTP + 1,2-dihexadec-9-enoyl-sn-glycerol 3-phosphate <-> PPi + H+ + CDP-1,2-dihexadec-9-enoylglycerol in the cytosol. CDP-diacylglycerol synthetase (n-C16:1) (EC 2.7.7.41), encoded by 1580__SBML_DOTwSBML_DOT__peg_._1493.
- 2 H2O + 2 Tiglyl-CoA -> O2 + 2 2-Methylbutyryl-CoA in the cytosol. (S)-2-methylbutanoyl-CoA:oxygen 2,3-oxidoreductase (EC 1.3.99.2), no gene assigned.
- H+ + Glycerophosphoethanolamine + ocdca -> H2O + 2-Acyl-sn-glycero-3-phosphoethanolamine (n-C18:0) in the cytosol. Lysophospholipase L2 (2-acylglycerophosphoethanolamine, n-C18:0) (EC 3.1.1.5), no gene assigned.
- H+ + ocdca + 2-Acyl-sn-glycero-3-phosphoethanolamine (n-C18:0) -> H2O + phosphatidylethanolamine dioctadecanoyl in the cytosol. Phospholipase A1 (phosphatidylethanolamine, n-C18:0) (periplasm) (EC 3.1.1.32), no gene assigned.
- UDP-glucose + 1,2-Dianteisoheptadecanoyl-sn-glycerol -> UDP + Monoglucosyl-1,2 dianteisoheptadecanoylglycerol in the cytosol. anteisoheptadecanoyl-UDP-glucosyltransferase (monoglucosyl), no gene assigned.
- UDP-glucose + Monoglucosyl-1,2 dianteisoheptadecanoylglycerol -> UDP + Diglucosyl-1,2 dianteisoheptadecanoylglycerol in the cytosol. anteisoheptadecanoyl-UDP-glucosyltransferase (diglucosyl), no gene assigned.
- 24 CDPglycerol + Diglucosyl-1,2 dianteisoheptadecanoylglycerol <-> 24 CMP + 24 H+ + Anteisoheptadecanoyllipoteichoic acid (n=24), linked, unsubstituted in the cytosol. anteisoheptadecanoyl-lipoteichoic acid synthesis (n=24), linked, unsubstituted (EC 2.7.8.12), encoded by 1580__SBML_DOTwSBML_DOT__peg_._1447 or 1580__SBML_DOTwSBML_DOT__peg_._452.
- 24 UDP-glucose + Anteisoheptadecanoyllipoteichoic acid (n=24), linked, unsubstituted <-> 24 UDP + Anteisoheptadecanoyllipoteichoic acid (n=24), linked, glucose substituted in the cytosol. anteisoheptadecanoyl-lipoteichoic acid synthesis (n=24), linked, glucose substituted (EC 2.4.1.52), encoded by 1580__SBML_DOTwSBML_DOT__peg_._1617 or 1580__SBML_DOTwSBML_DOT__peg_._1618 or 1580__SBML_DOTwSBML_DOT__peg_._1620 or 1580__SBML_DOTwSBML_DOT__peg_._1621.
- 24 ATP + 24 D-Alanine + Anteisoheptadecanoyllipoteichoic acid (n=24), linked, unsubstituted -> 24 PPi + 24 AMP + 48 H+ + Anteisoheptadecanoyllipoteichoic acid (n=24), linked, D-alanine substituted in the cytosol. anteisoheptadecanoyl-lipoteichoic acid synthesis (n=24), unlinked, D-alanine substituted, encoded by 1580__SBML_DOTwSBML_DOT__peg_._1472.
- 24 UDP-N-acetylglucosamine + Anteisoheptadecanoyllipoteichoic acid (n=24), linked, unsubstituted -> 24 UDP + Anteisoheptadecanoyllipoteichoic acid (n=24), linked, N-acetyl-D-glucosamine in the cytosol. anteisoheptadecanoyl-lipoteichoic acid synthesis (n=24), linked, N-acetylglucosamine substituted (EC 2.7.8.-), no gene assigned.
- 2 O2 + H2S -> Sulfate + H+ in the cytosol. Hydrogen sulfide oxidation, no gene assigned.
- 6 H2O + 14 NADP + 8 CoA + 7 CO2 + Palmitate -> 14 NADPH + Acetyl-CoA + 20 H+ + 7 Malonyl-CoA in the cytosol. b-ketoacyl synthetase (palmitate, n-C16:0), no gene assigned.
- Acetyl-CoA + Carboxybiotin-carboxyl-carrier protein -> Malonyl-CoA + Holo-[carboxylase] in the cytosol. Acetyl-CoA:carbon-dioxide ligase (ADP-forming) (EC 6.4.1.2), encoded by 1580__SBML_DOTwSBML_DOT__peg_._1211 and 1580__SBML_DOTwSBML_DOT__peg_._1212.
- ATP + H2CO3 + Holo-[carboxylase] <-> ADP + Phosphate + H+ + Carboxybiotin-carboxyl-carrier protein in the cytosol. biotin-carboxyl-carrier-protein:carbon-dioxide ligase (ADP-forming) (EC 6.3.4.14), encoded by 1580__SBML_DOTwSBML_DOT__peg_._1208 and 1580__SBML_DOTwSBML_DOT__peg_._1210.
- Acetyl-CoA + Maltose -> CoA + Acetyl-maltose in the cytosol. Acetyl-CoA:maltose O-acetyltransferase (EC 2.3.1.79), encoded by 1580__SBML_DOTwSBML_DOT__peg_._1942 or 1580__SBML_DOTwSBML_DOT__peg_._1949 or 1580__SBML_DOTwSBML_DOT__peg_._2151 or 1580__SBML_DOTwSBML_DOT__peg_._330.
- H2O + 30 UDP-glucose + 30 UDP-N-acetyl-D-galactosamine -> 30 UDP + 30 H+ + 30 UMP + tcam in the cytosol. TECA4S, no gene assigned.
- H2O + Adenosine 3-5-bisphosphate -> Phosphate + AMP in the cytosol. Adenosine 3',5'-bisphosphate 3'-phosphohydrolase (EC 3.1.3.7), no gene assigned.
- UDP-glucose + 1,2-Diacyl-sn-glycerol dioctadecanoyl -> UDP + Monoglucosyl-1,2 distearoylglycerol in the cytosol. stearoyl-UDP-glucosyltransferase (monoglucosyl), no gene assigned.
- UDP-glucose + Monoglucosyl-1,2 distearoylglycerol -> UDP + Diglucosyl-1,2 distearoylglycerol in the cytosol. stearoyl-UDP-glucosyltransferase (diglucosyl), no gene assigned.
- 24 CDPglycerol + Diglucosyl-1,2 distearoylglycerol <-> 24 CMP + 24 H+ + Stearoyllipoteichoic acid (n=24), linked, unsubstituted in the cytosol. stearoyl-lipoteichoic acid synthesis (n=24), linked, unsubstituted (EC 2.7.8.12), encoded by 1580__SBML_DOTwSBML_DOT__peg_._1447 or 1580__SBML_DOTwSBML_DOT__peg_._452.
- 24 UDP-glucose + Stearoyllipoteichoic acid (n=24), linked, unsubstituted <-> 24 UDP + Stearoyllipoteichoic acid (n=24), linked, glucose substituted in the cytosol. stearoyl-lipoteichoic acid synthesis (n=24), linked, glucose substituted (EC 2.4.1.52), encoded by 1580__SBML_DOTwSBML_DOT__peg_._1617 or 1580__SBML_DOTwSBML_DOT__peg_._1618 or 1580__SBML_DOTwSBML_DOT__peg_._1620 or 1580__SBML_DOTwSBML_DOT__peg_._1621.
- 24 ATP + 24 D-Alanine + Stearoyllipoteichoic acid (n=24), linked, unsubstituted -> 24 PPi + 24 AMP + 48 H+ + Stearoyllipoteichoic acid (n=24), linked, D-alanine substituted in the cytosol. stearoyl-lipoteichoic acid synthesis (n=24), unlinked, D-alanine substituted, encoded by 1580__SBML_DOTwSBML_DOT__peg_._1472.
- 24 UDP-N-acetylglucosamine + Stearoyllipoteichoic acid (n=24), linked, unsubstituted -> 24 UDP + Stearoyllipoteichoic acid (n=24), linked, N-acetyl-D-glucosamine in the cytosol. stearoyl-lipoteichoic acid synthesis (n=24), linked, N-acetylglucosamine substituted (EC 2.7.8.-), no gene assigned.
- O2 + 2 2-Octaprenylphenol -> 2 2-Octaprenyl-6-hydroxyphenol in the cytosol. 2-octaprenylphenol hydroxylase, no gene assigned.
- H+ + ocdca + Glycerophosphoglycerol -> H2O + 2-Acyl-sn-glycero-3-phosphoglycerol octadecanoyl in the cytosol. Lysophospholipase L2 (2-acylglycerophosphoglycerol, n-C18:0) (EC 3.1.1.5), no gene assigned.
- H+ + ocdca + 2-Acyl-sn-glycero-3-phosphoglycerol octadecanoyl -> H2O + Phosphatidylglycerol dioctadecanoyl in the cytosol. Phospholipase A1 (phosphatidylglycerol, n-C18:0) (periplasm) (EC 3.1.1.32), no gene assigned.
- 2 Phosphatidylglycerol dioctadecanoyl -> Glycerol + Stearoylcardiolipin (B. subtilis) in the cytosol. stearoyl-cardiolipin synthase, no gene assigned.
- UDP-glucose + 1,2-Diisoheptadecanoyl-sn-glycerol -> UDP + Monoglucosyl-1,2 diisoheptadecanoylglycerol in the cytosol. isoheptadecanoyl-UDP-glucosyltransferase (monoglucosyl), no gene assigned.
- UDP-glucose + Monoglucosyl-1,2 diisoheptadecanoylglycerol -> UDP + Diglucosyl-1,2 diisoheptadecanoylglycerol in the cytosol. isoheptadecanoyl-UDP-glucosyltransferase (diglucosyl), no gene assigned.
- 24 CDPglycerol + Diglucosyl-1,2 diisoheptadecanoylglycerol <-> 24 CMP + 24 H+ + Isoheptadecanoyllipoteichoic acid (n=24), linked, unsubstituted in the cytosol. isoheptadecanoyl-lipoteichoic acid synthesis (n=24), linked, unsubstituted (EC 2.7.8.12), encoded by 1580__SBML_DOTwSBML_DOT__peg_._1447 or 1580__SBML_DOTwSBML_DOT__peg_._452.
- 24 UDP-glucose + Isoheptadecanoyllipoteichoic acid (n=24), linked, unsubstituted <-> 24 UDP + Isoheptadecanoyllipoteichoic acid (n=24), linked, glucose substituted in the cytosol. isoheptadecanoyl-lipoteichoic acid synthesis (n=24), linked, glucose substituted (EC 2.4.1.52), encoded by 1580__SBML_DOTwSBML_DOT__peg_._1617 or 1580__SBML_DOTwSBML_DOT__peg_._1618 or 1580__SBML_DOTwSBML_DOT__peg_._1620 or 1580__SBML_DOTwSBML_DOT__peg_._1621.
- 24 ATP + 24 D-Alanine + Isoheptadecanoyllipoteichoic acid (n=24), linked, unsubstituted -> 24 PPi + 24 AMP + 48 H+ + Isoheptadecanoyllipoteichoic acid (n=24), linked, D-alanine substituted in the cytosol. isoheptadecanoyl-lipoteichoic acid synthesis (n=24), unlinked, D-alanine substituted, encoded by 1580__SBML_DOTwSBML_DOT__peg_._1472.
- 24 UDP-N-acetylglucosamine + Isoheptadecanoyllipoteichoic acid (n=24), linked, unsubstituted -> 24 UDP + Isoheptadecanoyllipoteichoic acid (n=24), linked, N-acetyl-D-glucosamine in the cytosol. isoheptadecanoyl-lipoteichoic acid synthesis (n=24), linked, N-acetylglucosamine substituted (EC 2.7.8.-), no gene assigned.
- O2 + 2-Octaprenyl-6-methoxyphenol -> H2O + 2-Octaprenyl-6-methoxy-1,4-benzoquinone in the cytosol. 2-octaprenyl-6-methoxyphenol hydroxylase, no gene assigned.
- S-Adenosyl-L-methionine + Phospholipid olefinic fatty acid <-> S-Adenosyl-homocysteine + H+ + Phospholipid methylene fatty acid in the cytosol. S-Adenosyl-L-methionine:unsaturated-phospholipid methyltransferase (methenylating) (EC 2.1.1.16), encoded by 1580__SBML_DOTwSBML_DOT__peg_._2145.
- S-Adenosyl-homocysteine + H+ + Menaquinone 7 -> S-Adenosyl-L-methionine + 2dmmq7 in the cytosol. S-adenosylmethione:2-demthylmenaquinone methyltransferase (menaquinone 7), no gene assigned.
- NADH + CO2 + PPi + H+ + 2dmmq7 -> NAD + 1-4-Dihydroxy-2-naphthoate + all-trans-Heptaprenyl diphosphate in the cytosol. 1,4-dihydroxy-2-naphthoate octaprenyltransferase, no gene assigned.